Lipopolysaccharide biosynthesis in Oscillatoria nigro-viridis PCC 7112
Subsystem of Path2Models BMID000000142470, a genome-scale metabolic model of Oscillatoria nigro-viridis PCC 7112. It holds 6 reactions and 6 genes.
The model assigns no subsystems; reactions are grouped by the KEGG pathway of their KEGG reaction, so a group may be only a fragment of its pathway. Arrows are two-way because the pipeline did not curate directions.

1. UDP-2,3-bis(3-hydroxytetradecanoyl)glucosamine:2,3-bis-(3-hydroxytetradecanoyl)-alpha-D-glucosaminyl-1-phosphate 2,3-bis(3-hydroxytetradecanoyl)-glucosaminyltransferase (MNXR55674_i), EC 2.4.1.182
   H(+) + lipid A disaccharide + UDP <=> UDP-2,3-bis(3-hydroxytetradecanoyl)-D-glucosamine(2-) + lipid X(2-)  (intracellular)
   Genes: Osc7112_4407 or Osc7112_4670

2. (3R)-3-hydroxymyristoyl-[acyl-carrier protein]:UDP-3-O-[(3R)-3-hydroxymyristoyl]-alpha-D-glucosamine N-acetyltransferase (MNXR36061_i), EC 2.3.1.191
   UDP-2,3-bis(3-hydroxytetradecanoyl)-D-glucosamine(2-) + holo-[acyl-carrier protein] <=> (3R)-3-Hydroxytetradecanoyl-[acyl-carrier protein] + UDP-3-O-[(3R)-3-hydroxytetradecanoyl]-D-glucosamine(1-)  (intracellular)
   Genes: Osc7112_5343

3. (R)-3-Hydroxytetradecanoly-[acyl-carrier-protein]:UDP-N-acetyl-glucosamine 3-O-(3-hydroxytetradecanoyl)transferase (MNXR36064_i), EC 2.3.1.129
   UDP-3-O-[(3R)-3-hydroxytetradecanoyl]-N-acetyl-alpha-D-glucosamine + holo-[acyl-carrier protein] <=> (3R)-3-Hydroxytetradecanoyl-[acyl-carrier protein] + UDP-N-acetyl-alpha-D-glucosamine(2-)  (intracellular)
   Genes: Osc7112_4405

4. UDP-3-O-[(3R)-3-hydroxymyristoyl]-N-acetylglucosamine amidohydrolase (MNXR56025_i), EC 3.5.1.108
   H2O + UDP-3-O-[(3R)-3-hydroxytetradecanoyl]-N-acetyl-alpha-D-glucosamine <=> UDP-3-O-[(3R)-3-hydroxytetradecanoyl]-D-glucosamine(1-) + acetate  (intracellular)
   Genes: Osc7112_4403

5. D-glycero-beta-D-manno-heptose 1,7-bisphosphate 7-phosphohydrolase (MNXR2786_i), EC 3.1.3.82
   D-glycero-beta-D-manno-heptose 1,7-bisphosphate + H2O <=> D-glycero-beta-D-manno-heptose 1-phosphate + phosphate  (intracellular)
   Genes: Osc7112_4778

6. D-glycero-alpha-D-manno-heptose 1,7-bisphosphate 7-phosphohydrolase (MNXR9056_i), EC 3.1.3.83
   H2O + D-glycero-alpha-D-manno-heptose 1,7-bisphosphate <=> D-glycero-alpha-D-manno-heptose 1-phosphate + phosphate  (intracellular)
   Genes: Osc7112_4778